# Alanine, aspartate and glutamate metabolism - Streptomyces sp. Go-475
KEGG pathway stpg00250
Organism: Streptomyces sp. Go-475 (Prokaryotes > Bacteria > Actinomycetota > Streptomyces)
Derived from the reference map by orthology, which does not show that the pathway is active here.
Only part of this genome's gene assignments is listed here.
Class: Metabolism > Amino acid metabolism

GABA (gamma-Aminobutyrate) shunt (module M00027, partly present):
1) L-Glutamate => 4-Aminobutanoate. L-Glutamate <=> 4-Aminobutanoate + CO2 (R00261, EC 4.1.1.15). Catalysed by glutamate decarboxylase: gadB (C1703_22055).
2) 4-Aminobutanoate <=> Succinate semialdehyde. 4-Aminobutanoate + 2-Oxoglutarate <=> Succinate semialdehyde + L-Glutamate (R01648, EC 2.6.1.19). Catalysed by 4-aminobutyrate aminotransferase: davT1 (C1703_02230), argD2 (C1703_32715); 4-aminobutyrate aminotransferase / (S)-3-amino-2-methylpropionate transaminase / 5-aminovalerate transaminase: gabT (C1703_28655).
3) Succinate semialdehyde => Succinate. Reaction R00713 or R00714.

Further reactions:
L-Glutamate <=> Ammonia + 2-Oxoglutarate. L-Glutamate + NADP+ + H2O <=> 2-Oxoglutarate + Ammonia + NADPH + H+ (R00248, EC 1.4.1.13). Catalysed by glutamate synthase (NADPH) large chain: gltB3 (C1703_09435).
L-Glutamine + 2-Oxoglutarate => L-Glutamate. 2 L-Glutamate + NADP+ <=> L-Glutamine + 2-Oxoglutarate + NADPH + H+ (R00114, EC 1.4.1.13). Catalysed by glutamate synthase (NADPH) large chain: gltB3.
L-Glutamate => L-Glutamine. ATP + L-Glutamate + Ammonia <=> ADP + Orthophosphate + L-Glutamine (R00253, EC 6.3.1.2). Catalysed by glutamine synthetase: glnA1 (C1703_10350), glnII (C1703_10410), glnA2 (C1703_10530).
L-Glutamine => Ammonia + L-Glutamate. L-Glutamine + H2O <=> L-Glutamate + Ammonia (R00256, EC 3.5.1.2, 6.3.5.5). Catalysed by glutaminase: glsA (C1703_02010); carbamoyl-phosphate synthase large subunit: carB (C1703_05985); carbamoyl-phosphate synthase small subunit: carA (C1703_05990); phosphoribosylformylglycinamidine synthase subunit PurQ / glutaminase: purQ (C1703_18645).
L-Glutamine => Carbamoyl phosphate. 2 ATP + L-Glutamine + HCO3- + H2O <=> 2 ADP + Orthophosphate + L-Glutamate + Carbamoyl phosphate (R00575, EC 6.3.5.5). Catalysed by carbamoyl-phosphate synthase large subunit: carB; carbamoyl-phosphate synthase small subunit: carA.
L-Glutamine => D-Glucosamine 6-phosphate. L-Glutamine + D-Fructose 6-phosphate <=> L-Glutamate + D-Glucosamine 6-phosphate (R00768, EC 2.6.1.16). Catalysed by glutamine---fructose-6-phosphate transaminase (isomerizing): glmS2 (C1703_13975), glmS3 (C1703_23695), glmS4 (C1703_26350).
L-Glutamine => 5-Phosphoribosylamine. 5-Phosphoribosylamine + Diphosphate + L-Glutamate <=> L-Glutamine + 5-Phospho-alpha-D-ribose 1-diphosphate + H2O (R01072, EC 2.4.2.14). Catalysed by amidophosphoribosyltransferase: purF (C1703_18615).
L-Aspartate => Fumarate. L-Aspartate <=> Fumarate + Ammonia (R00490, EC 4.3.1.1). Catalysed by aspartate ammonia-lyase: aspA (C1703_02015).
L-Aspartate => N6-(1,2-Dicarboxyethyl)-AMP. GTP + IMP + L-Aspartate <=> GDP + Orthophosphate + N6-(1,2-Dicarboxyethyl)-AMP (R01135, EC 6.3.4.4). Catalysed by adenylosuccinate synthase: purA (C1703_21455).
N6-(1,2-Dicarboxyethyl)-AMP => Fumarate. N6-(1,2-Dicarboxyethyl)-AMP <=> Fumarate + AMP (R01083, EC 4.3.2.2). Catalysed by adenylosuccinate lyase: purB (C1703_04855).
L-Aspartate => N-(L-Arginino)succinate. ATP + L-Citrulline + L-Aspartate <=> AMP + Diphosphate + N-(L-Arginino)succinate (R01954, EC 6.3.4.5). Catalysed by argininosuccinate synthase: argG (C1703_31800).
N-(L-Arginino)succinate => Fumarate. N-(L-Arginino)succinate <=> Fumarate + L-Arginine (R01086, EC 4.3.2.1). Catalysed by argininosuccinate lyase: argH (C1703_06505).
